YL45 (AGStecher/OMM12-Resource): sucrose degradation II (sucrose synthase)
Organism: Turicimonas muris
10 reactions and 3 genes.

reaction | equation | compartment | EC | gene rule | PMID
rxn00213_c0: UTP:alpha-D-glucose-1-phosphate uridylyltransferase | UTP + Glucose-1-phosphate ⇌ PPi + UDP-glucose | cytosol | 2.7.7.64, 2.7.7.9 | QQQ97640_1 | -
rxn00704_c0: alpha-D-Glucose 1-phosphate 1,6-phosphomutase | Glucose-1-phosphate ⇌ D-glucose-6-phosphate | cytosol | 5.4.2.2, 2.7.5.1 | QQQ97635_1 | -
rxn00558_c0: D-glucose-6-phosphate aldose-ketose-isomerase | D-glucose-6-phosphate ⇌ D-fructose-6-phosphate | cytosol | 5.3.1.9 | QQQ97634_1 | -
rxn02380_c0: beta-D-Glucose 6-phosphate ketol-isomerase | beta-D-Glucose 6-phosphate ⇌ D-fructose-6-phosphate | cytosol | 5.3.1.9 | QQQ97634_1 | -
rxn01977_c0: alpha-D-Glucose 6-phosphate ketol-isomerase | D-glucose-6-phosphate ⇌ beta-D-Glucose 6-phosphate | cytosol | 5.3.1.9 | QQQ97634_1 | -
rxn12204_c0: alpha-D-glucose 1,6-phosphomutase | Glucose-1-phosphate ⇌ beta-D-Glucose 6-phosphate | cytosol | 5.4.2.2, 2.7.5.1 | QQQ97635_1 | -
rxn00778_c0: D-Ribose 1,5-phosphomutase | Ribose 1-phosphate ⇌ ribose-5-phosphate | cytosol | 5.4.2.2, 2.7.5.1 | QQQ97635_1 | -
rxn02379_c0: alpha-D-Hexose 1-phosphate 1,6-phosphomutase | alpha-D-Hexose 1-phosphate ⇌ alpha-D-Hexose 6-phosphate | cytosol | 5.4.2.2, 2.7.5.1 | QQQ97635_1 | -
rxn15115_c0: D-Ribose 1,5-phosphomutase | Ribose 1-phosphate ⇌ alpha-D-Ribose 5-phosphate | cytosol | 5.4.2.2, 2.7.5.1 | QQQ97635_1 | -
rxn15364_c0: alpha-D-Glucose 6-phosphate ketol-isomerase | 6-O-phosphonato-alpha-D-glucopyranose ⇌ 6-O-phosphonato-beta-D-fructofuranose | cytosol | 5.3.1.9 | QQQ97634_1 | -

Genes: QQQ97640_1, QQQ97634_1, QQQ97635_1